One subsystem of AGORA2 Lactobacillus plantarum JDM1, a genome-scale metabolic model of Lactobacillus plantarum JDM1, version 2.01: 3 reactions and 1 gene.
Reactions are grouped by the subsystem they have in other AGORA2 strains.

1. Myo-Inositol 1-Phosphatase, EC 3.1.3.25
   H2O + 1D-myo-inositol 1-phosphate(2-) => myo-inositol + phosphate  (cytoplasm)
   Genes: 644042.15.peg.1845

2. Myo-Inositol 3-Phosphatase, EC 3.1.3.25
   H2O + 1D-myo-inositol 3-phosphate(2-) => myo-inositol + phosphate  (cytoplasm)
   Genes: 644042.15.peg.1845

3. Myo-Inositol 4-Phosphatase, EC 3.1.3.25
   H2O + 1D-myo-inositol 4-phosphate(2-) => myo-inositol + phosphate  (cytoplasm)
   Genes: 644042.15.peg.1845

Subsystem: Inositol phosphate metabolism